One subsystem of AGORA2 Campylobacter coli Z156, a genome-scale metabolic model of Campylobacter coli Z156, version 2.01: 18 reactions and 3 genes.

1. Hydrolysis of L-alanyl-L-aspartate, EC 3.4.11.23
   L-alanyl-L-aspartate + Water <-> L-alanine + L-aspartate  (cytosol)
   Genes: CCO99_RS01535 or CCO99_RS07090 or CCO99_RS00585

2. Hydrolysis of L-alanyl-L-glutamine, EC 3.4.11.23
   L-alanyl-L-glutamine + Water <-> L-alanine + L-glutamine  (cytosol)
   Genes: CCO99_RS01535 or CCO99_RS07090 or CCO99_RS00585

3. Hydrolysis of L-alanyl-L-glutamate, EC 3.4.11.23
   L-alanyl-L-glutamate + Water <-> L-alanine + L-glutamate  (cytosol)
   Genes: CCO99_RS01535 or CCO99_RS07090 or CCO99_RS00585

4. Hydrolysis of L-alanylglycine, EC 3.4.11.23
   L-alanylglycine + Water <-> L-alanine + Glycine  (cytosol)
   Genes: CCO99_RS01535 or CCO99_RS07090 or CCO99_RS00585

5. Hydrolysis of L-alanyl-L-histidine, EC 3.4.11.23
   L-alanyl-L-histidine + Water <-> L-alanine + L-histidine  (cytosol)
   Genes: CCO99_RS01535 or CCO99_RS07090 or CCO99_RS00585

6. Hydrolysis of L-alanyl-L-leucine, EC 3.4.11.23
   L-alanyl-L-leucine + Water <-> L-alanine + L-leucine  (cytosol)
   Genes: CCO99_RS01535 or CCO99_RS07090 or CCO99_RS00585

7. Hydrolysis of L-alanyl-L-threonine, EC 3.4.11.23
   L-alanyl-L-threonine + Water <-> L-alanine + L-threonine  (cytosol)
   Genes: CCO99_RS01535 or CCO99_RS07090 or CCO99_RS00585

8. Hydrolysis of L-methionyl-L-alanine, EC 3.4.11.23
   Water + L-methionyl-L-alanine <-> L-alanine + L-methionine  (cytosol)
   Genes: CCO99_RS01535 or CCO99_RS07090 or CCO99_RS00585

9. Hydrolysis of Glycyl-L-methionine, EC 3.4.11.23
   Glycyl-L-methionine + Water <-> Glycine + L-methionine  (cytosol)
   Genes: CCO99_RS01535 or CCO99_RS07090 or CCO99_RS00585

10. Hydrolysis of Glycyl-L-asparagine, EC 3.4.11.23
   Glycyl-L-asparagine + Water <-> L-asparagine + Glycine  (cytosol)
   Genes: CCO99_RS01535 or CCO99_RS07090 or CCO99_RS00585

11. Hydrolysis of Glycyl-L-aspartate, EC 3.4.11.23
   Glycyl-L-aspartate + Water <-> L-aspartate + Glycine  (cytosol)
   Genes: CCO99_RS01535 or CCO99_RS07090 or CCO99_RS00585

12. Hydrolysis of Glycyl-L-glutamine, EC 3.4.11.23
   Glycyl-L-glutamine + Water <-> L-glutamine + Glycine  (cytosol)
   Genes: CCO99_RS01535 or CCO99_RS07090 or CCO99_RS00585

13. Hydrolysis of Glycyl-L-glutamate, EC 3.4.11.23
   Glycyl-L-glutamate + Water <-> L-glutamate + Glycine  (cytosol)
   Genes: CCO99_RS01535 or CCO99_RS07090 or CCO99_RS00585

14. Hydrolysis of Glycylleucine, EC 3.4.11.2
   Glycylleucine + Water <-> Glycine + L-leucine  (cytosol)
   Genes: CCO99_RS01535 or CCO99_RS07090 or CCO99_RS00585

15. Hydrolysis of Glycylphenylalanine, EC 3.4.11.2
   Glycylphenylalanine + Water <-> Glycine + L-phenylalanine  (cytosol)
   Genes: CCO99_RS01535 or CCO99_RS07090 or CCO99_RS00585

16. Hydrolysis of Prolylglycine, EC 3.4.13.18
   Glycylproline + Water <-> Glycine + L-proline  (cytosol)
   Genes: CCO99_RS01535 or CCO99_RS07090 or CCO99_RS00585

17. Hydrolysis of Glycyl-L-tyrosine, EC 3.4.11.23
   Glycyl-L-tyrosine + Water <-> Glycine + L-tyrosine  (cytosol)
   Genes: CCO99_RS01535 or CCO99_RS07090 or CCO99_RS00585

18. Gly-Cys aminopeptidase
   Gly-Cys + Water -> L-cysteine + Glycine  (cytosol)
   Genes: CCO99_RS01535 or CCO99_RS07090 or CCO99_RS00585

Genes: CCO99_RS01535, CCO99_RS07090, CCO99_RS00585

Subsystem: Peptide metabolism